Glycerolipid metabolism - Pantoea sp. SO10
KEGG pathway pans00561
Organism: Pantoea sp. SO10 (Prokaryotes > Bacteria > Enterobacteria > Pantoea)
Derived from the reference map by orthology, which does not show that the pathway is active here.
Class: Metabolism > Lipid metabolism

## Reactions
sn-Glycerol 3-phosphate => 1-Acyl-sn-glycerol 3-phosphate. sn-Glycerol 3-phosphate + Acyl-CoA <=> 1-Acyl-sn-glycerol 3-phosphate + CoA (R00851, EC 2.3.1.15). Catalysed by glycerol-3-phosphate O-acyltransferase: plsB (FCN45_01545).
1-Acyl-sn-glycerol 3-phosphate => Phosphatidate. Phosphatidate + CoA <=> 1-Acyl-sn-glycerol 3-phosphate + Acyl-CoA (R02241, EC 2.3.1.51). Catalysed by 1-acyl-sn-glycerol-3-phosphate acyltransferase: FCN45_16510.
Glycerol => sn-Glycerol 3-phosphate. ATP + Glycerol <=> ADP + sn-Glycerol 3-phosphate (R00847, EC 2.7.1.30). Catalysed by glycerol kinase: FCN45_07930, glpK (FCN45_18840).
Acyl phosphate + sn-Glycerol 3-phosphate => 1-Acyl-sn-glycerol 3-phosphate. Acyl phosphate + sn-Glycerol 3-phosphate <=> 1-Acyl-sn-glycerol 3-phosphate + Orthophosphate (R12241, EC 2.3.1.275). Catalysed by acyl phosphate:glycerol-3-phosphate acyltransferase: plsY (FCN45_16695).
1,2-Diacyl-sn-glycerol => Phosphatidate. ATP + 1,2-Diacyl-sn-glycerol <=> ADP + Phosphatidate (R02240, EC 2.7.1.107). Catalysed by diacylglycerol kinase (ATP): FCN45_01550.
Glycerone => Glycerone phosphate. ATP + Glycerone <=> ADP + Glycerone phosphate (R01011, EC 2.7.1.29). Catalysed by glycerone kinase: FCN45_01800.
D-Glycerate => 2-Phospho-D-glycerate. D-Glycerate + ATP <=> 2-Phospho-D-glycerate + ADP (R08572, EC 2.7.1.165). Catalysed by glycerate 2-kinase: FCN45_15020.
Glycerol <=> D-Glyceraldehyde. Glycerol + NADP+ <=> D-Glyceraldehyde + NADPH + H+ (R01041, EC 1.1.1.2). Catalysed by alcohol dehydrogenase (NADP+): FCN45_01630, FCN45_20865.
Acyl-[acyl-carrier protein] => Acyl phosphate. Acyl-[acyl-carrier protein] + Orthophosphate <=> Acyl phosphate + Acyl-carrier protein (R12240, EC 2.3.1.274). Catalysed by phosphate acyltransferase: plsX (FCN45_07615).
